Ascorbate and aldarate metabolism in Nocardioides sp. (strain BAA-499 / JS614)
Subsystem of Path2Models BMID000000141618, a genome-scale metabolic model of Nocardioides sp. (strain BAA-499 / JS614). It holds 4 reactions and 12 genes.
The model assigns no subsystems; reactions are grouped by the KEGG pathway of their KEGG reaction, so a group may be only a fragment of its pathway. Arrows are two-way because the pipeline did not curate directions.

1. L-ribulose-5-phosphate 4-epimerase (MNXR4588_i), EC 5.1.3.4
   D-xylulose 5-phosphate(2-) ⇌ L-ribulose 5-phosphate(2-)  (intracellular)
   Genes: Noca_0381 or MetaCyc_GH4V_391_MONOMER

2. 2,5-dioxopentanoate:NADP+ 5-oxidoreductase (MNXR5727_i), EC 1.2.1.-, 1.2.1.26, 1.2.1.3
   H2O + NADP(+) + 2,5-dioxopentanoate ⇌ 2 H(+) + 2-oxoglutarate + NADPH  (intracellular)
   Genes: Noca_0846 or Noca_1053 or Noca_2092 or Noca_2095 or Noca_4004 or Noca_4281

3. UDP-glucose:NAD+ 6-oxidoreductase (MNXR24865_i), EC 1.1.1.22
   H2O + UDP-D-glucose(2-) + 2 NAD(+) ⇌ 3 H(+) + 2 NADH(2-) + UDP-alpha-D-glucuronate(3-)  (intracellular)
   Genes: Noca_4579 or MetaCyc_GH4V_3039_MONOMER or MetaCyc_GH4V_4262_MONOMER or MetaCyc_GH4V_4634_MONOMER

4. D-Glucuronolactone:NAD+ oxidoreductase (MNXR31570_i), EC 1.2.1.3
   3 H(+) + NADH(2-) + D-glucarate ⇌ D-glucurono-6,3-lactone + 2 H2O + NAD(+)  (intracellular)
   Genes: Noca_0846 or Noca_1053 or Noca_2092 or Noca_2095 or Noca_4004 or Noca_4281